Pseudomonas_aeruginosa_BLD18_SEED_model (liaochen1988/Source_code_for_Pseudomonas_Metabolomics_Paper): Carbon fixation in photosynthetic organisms
Organism: Pseudomonas aeruginosa
5 reactions and 6 genes.
The model file names no subsystems; reactions are grouped by the subsystem or pathway that their identifiers have in BiGG, VMH, KEGG or MetaCyc, so a group may be only a fragment of its pathway.

1. ATP:D-ribulose-5-phosphate 1-phosphotransferase (rxn01111_c0), EC 2.7.1.19
   ATP + D-Ribulose5-phosphate <-> ADP + H+ + D-Ribulose 1,5-bisphosphate  (cytosol_0)
   Genes: fig|287.6643.peg.3668

2. Sedoheptulose 1,7-bisphosphate D-glyceraldehyde-3-phosphate-lyase (rxn01334_c0), EC 4.1.2.-, 4.1.2.13
   Sedoheptulose 1,7-bisphosphate <-> Glycerone-phosphate + D-Erythrose4-phosphate  (cytosol_0)
   Genes: fig|287.6643.peg.628

3. D Fructose 6 phosphate D glyceraldehyde 3 phosphate glycolaldehyde transferase (rxn00785_c0), EC 2.2.1.1
   D-fructose-6-phosphate + Glyceraldehyde3-phosphate <-> D-Xylulose5-phosphate + D-Erythrose4-phosphate  (cytosol_0)
   Genes: fig|287.6643.peg.621

4. Sedoheptulose 1,7-bisphosphate 1-phosphohydrolase (rxn01345_c0), EC 3.1.3.11, 3.1.3.37
   H2O + Sedoheptulose 1,7-bisphosphate -> Phosphate + Sedoheptulose7-phosphate  (cytosol_0)
   Genes: fig|287.6643.peg.6

5. D fructose 6 phosphate D erythrose 4 phosphate lyase adding phosphate acetyl phosphate forming (rxn00548_c0), EC 4.1.2.22
   Phosphate + D-fructose-6-phosphate -> H2O + Acetylphosphate + D-Erythrose4-phosphate  (cytosol_0)
   Genes: fig|287.6643.peg.2371 or fig|287.6643.peg.1475

Genes: fig|287.6643.peg.3668, fig|287.6643.peg.628, fig|287.6643.peg.6, fig|287.6643.peg.2371, fig|287.6643.peg.1475, fig|287.6643.peg.621